# Amino sugar and nucleotide sugar metabolism - Sinorhizobium fredii USDA 257
KEGG pathway sfd00520
Organism: Sinorhizobium fredii USDA 257 (Prokaryotes > Bacteria > Alphaproteobacteria > Sinorhizobium)
The steps and any description are KEGG's general ones. This genome's genes are matched to them by orthology.
Class: Metabolism > Glycan biosynthesis and metabolism

## UDP-MurNAc biosynthesis, Fru-6P => UDP-MurNAc (module M00995, complete in this genome)
1) D-Fructose 6-phosphate => D-Glucosamine 6-phosphate. L-Glutamine + D-Fructose 6-phosphate <=> L-Glutamate + D-Glucosamine 6-phosphate (R00768, EC 2.6.1.16). Catalysed by glutamine---fructose-6-phosphate transaminase (isomerizing): glmS1 (USDA257_c36820), glmS2 (USDA257_c60290).
2) D-Glucosamine 6-phosphate <=> alpha-D-Glucosamine 1-phosphate. alpha-D-Glucosamine 1-phosphate <=> D-Glucosamine 6-phosphate (R02060, EC 5.4.2.10). Catalysed by phosphoglucosamine mutase: glmM (USDA257_c51940).
3) alpha-D-Glucosamine 1-phosphate => N-Acetyl-alpha-D-glucosamine 1-phosphate. Acetyl-CoA + alpha-D-Glucosamine 1-phosphate <=> CoA + N-Acetyl-alpha-D-glucosamine 1-phosphate (R05332, EC 2.3.1.157). Catalysed by bifunctional UDP-N-acetylglucosamine pyrophosphorylase / glucosamine-1-phosphate N-acetyltransferase: glmU (USDA257_c36810).
4) N-Acetyl-alpha-D-glucosamine 1-phosphate => UDP-N-acetyl-alpha-D-glucosamine. UTP + N-Acetyl-alpha-D-glucosamine 1-phosphate <=> Diphosphate + UDP-N-acetyl-alpha-D-glucosamine (R00416, EC 2.7.7.23). Catalysed by bifunctional UDP-N-acetylglucosamine pyrophosphorylase / glucosamine-1-phosphate N-acetyltransferase: glmU.
5) UDP-N-acetyl-alpha-D-glucosamine => UDP-N-acetyl-3-(1-carboxyvinyl)-D-glucosamine. Phosphoenolpyruvate + UDP-N-acetyl-alpha-D-glucosamine <=> UDP-N-acetyl-3-(1-carboxyvinyl)-D-glucosamine + Orthophosphate (R00660, EC 2.5.1.7). Catalysed by UDP-N-acetylglucosamine 1-carboxyvinyltransferase: murA (USDA257_c02080).
6) UDP-N-acetyl-3-(1-carboxyvinyl)-D-glucosamine => UDP-N-acetylmuramate. UDP-N-acetylmuramate + NAD+ <=> UDP-N-acetyl-3-(1-carboxyvinyl)-D-glucosamine + NADH + H+ (R03191, EC 1.3.1.98). Catalysed by UDP-N-acetylmuramate dehydrogenase: murB (USDA257_c44980). Alternatively: UDP-N-acetylmuramate + NADP+ <=> UDP-N-acetyl-3-(1-carboxyvinyl)-D-glucosamine + NADPH + H+ (R03192, EC 1.3.1.98). Catalysed by UDP-N-acetylmuramate dehydrogenase: murB.

## UDP-Glc biosynthesis, Glc => UDP-Glc (module M00549, complete in this genome)
1) alpha-D-Glucose => alpha-D-Glucose 6-phosphate. ATP + alpha-D-Glucose <=> ADP + alpha-D-Glucose 6-phosphate (R01786, EC 2.7.1.2). Catalysed by glucokinase: glk (USDA257_c59860).
2) alpha-D-Glucose 6-phosphate <=> D-Glucose 1-phosphate. D-Glucose 1-phosphate <=> alpha-D-Glucose 6-phosphate (R00959, EC 5.4.2.2). Catalysed by phosphoglucomutase: pgm (USDA257_c53150); phosphomannomutase / phosphoglucomutase: algC (USDA257_c11080).
3) D-Glucose 1-phosphate <=> UDP-glucose. UTP + D-Glucose 1-phosphate <=> Diphosphate + UDP-glucose (R00289, EC 2.7.7.9). Catalysed by UTP--glucose-1-phosphate uridylyltransferase: exoN1 (USDA257_c13900), exoN2 (USDA257_c52780).

## UDP-Xyl/L-Ara biosynthesis, UDP-Glc => UDP-Xyl => UDP-L-Ala (module M00997, complete in this genome)
1) UDP-glucose => UDP-glucuronate. UDP-glucose + H2O + 2 NAD+ <=> UDP-glucuronate + 2 NADH + 2 H+ (R00286, EC 1.1.1.22). Catalysed by UDPglucose 6-dehydrogenase: rkpK (USDA257_c08070).
2) UDP-glucuronate => UDP-D-xylose. UDP-glucuronate <=> UDP-D-xylose + CO2 (R01384, EC 4.1.1.35). Catalysed by UDP-glucuronate decarboxylase: USDA257_c13340, ytcB (USDA257_c51150).
3) UDP-D-xylose <=> UDP-L-arabinose. UDP-L-arabinose <=> UDP-D-xylose (R01473, EC 5.1.3.5). Catalysed by UDP-arabinose 4-epimerase: exoB2 (USDA257_c13350).

## GDP-Man biosynthesis, Fru-6P => GDP-Man (module M01000, complete in this genome)
1) D-Fructose 6-phosphate <=> D-Mannose 6-phosphate. D-Mannose 6-phosphate <=> D-Fructose 6-phosphate (R00772, EC 5.3.1.8). Catalysed by mannose-6-phosphate isomerase: pmi (USDA257_c54640).
2) D-Mannose 6-phosphate <=> D-Mannose 1-phosphate (R01818, EC 5.4.2.8). Catalysed by phosphomannomutase: noeK (USDA257_c28750); phosphomannomutase / phosphoglucomutase: algC.
3) D-Mannose 1-phosphate <=> GDP-mannose. GTP + D-Mannose 1-phosphate <=> Diphosphate + GDP-mannose (R00885, EC 2.7.7.13). Catalysed by mannose-1-phosphate guanylyltransferase: noeJ (USDA257_c28760).

## UDP-Galf biosynthesis, UDP-Glc => UDP-Galf (module M01004, complete in this genome)
1) UDP-glucose <=> UDP-alpha-D-galactose (R00291, EC 5.1.3.2). Catalysed by UDP-glucose 4-epimerase: exoB1 (USDA257_c01690), USDA257_c12280, exoB3 (USDA257_c13740).
2) UDP-alpha-D-galactose <=> UDP-alpha-D-galactofuranose (R00505, EC 5.4.99.9). Catalysed by UDP-galactopyranose mutase: rfbD (USDA257_c02670).

## UDP-MurNAc biosynthesis, anhMurNAc => UDP-MurNAc (module M00996, partly present)
1) 1,6-Anhydro-N-acetyl-beta-muramate => N-Acetylmuramic acid 6-phosphate. ATP + 1,6-Anhydro-N-acetyl-beta-muramate + H2O <=> ADP + N-Acetylmuramic acid 6-phosphate (R12755, EC 2.7.1.170). Catalysed by anhydro-N-acetylmuramic acid kinase: anmK (USDA257_c37970).
2) N-Acetylmuramic acid 6-phosphate => N-Acetylmuramate. Reaction R11785. No gene is listed for this step.
3) N-Acetylmuramate => N-Acetylmuramic acid alpha-1-phosphate. N-Acetylmuramate + ATP <=> N-Acetylmuramic acid alpha-1-phosphate + ADP (R11024, EC 2.7.1.221). Catalysed by N-acetylmuramate 1-kinase: yjeE (USDA257_c58980).
4) N-Acetylmuramic acid alpha-1-phosphate => UDP-N-acetylmuramate. N-Acetylmuramic acid alpha-1-phosphate + UTP <=> UDP-N-acetylmuramate + Diphosphate (R11025, EC 2.7.7.99). Catalysed by N-acetyl-alpha-D-muramate 1-phosphate uridylyltransferase: USDA257_c58970.

## Further reactions
  UDP-glucuronate <=> UDP-D-galacturonate (R01385, EC 5.1.3.6). Catalysed by UDP-glucuronate 4-epimerase: lspL (USDA257_c08080).
  N-Acetyl-D-glucosamine 6-phosphate => D-Glucosamine 6-phosphate. N-Acetyl-D-glucosamine 6-phosphate + H2O <=> D-Glucosamine 6-phosphate + Acetate (R02059, EC 3.5.1.25). Catalysed by N-acetylglucosamine-6-phosphate deacetylase: nagA (USDA257_c60300).
  N-Acetyl-D-glucosamine => N-Acetyl-alpha-D-glucosamine 1-phosphate. N-Acetyl-D-glucosamine + ATP <=> N-Acetyl-alpha-D-glucosamine 1-phosphate + ADP (R08968, EC 2.7.1.162, 2.7.1.-). Catalysed by N-acetylmuramate 1-kinase: yjeE.
  D-Glucosamine => D-Glucosamine 6-phosphate. ATP + D-Glucosamine <=> ADP + D-Glucosamine 6-phosphate (R01961, EC 2.7.1.8). Catalysed by glucosamine kinase: USDA257_c60270.
  Chitobiose => N-Acetyl-D-glucosamine. Chitobiose + H2O <=> 2 N-Acetyl-D-glucosamine (R00022, EC 3.2.1.52). Catalysed by beta-N-acetylhexosaminidase: nagZ (USDA257_c35640); hexosaminidase: USDA257_c10340.
  N-Acetylmuramic acid 6-phosphate <=> N-Acetyl-D-glucosamine 6-phosphate. (R)-Lactate + N-Acetyl-D-glucosamine 6-phosphate <=> N-Acetylmuramic acid 6-phosphate + H2O (R08555, EC 4.2.1.126). Catalysed by N-acetylmuramic acid 6-phosphate etherase: murQ (USDA257_c60260).
  alpha-D-Glucose 6-phosphate <=> beta-D-Fructose 6-phosphate (R02740, EC 5.3.1.9). Catalysed by glucose-6-phosphate isomerase: pgi (USDA257_c01120).
  alpha-D-Glucose 6-phosphate <=> D-Fructose 6-phosphate (R13199, EC 5.3.1.9). Catalysed by glucose-6-phosphate isomerase: pgi.
  D-Glucose 1-phosphate <=> ADP-glucose. ATP + D-Glucose 1-phosphate <=> Diphosphate + ADP-glucose (R00948, EC 2.7.7.27). Catalysed by glucose-1-phosphate adenylyltransferase: glgC (USDA257_c53130).
  D-Glucose 1-phosphate <=> CDP-glucose. CTP + D-Glucose 1-phosphate <=> Diphosphate + CDP-glucose (R00956, EC 2.7.7.33). Catalysed by glucose-1-phosphate cytidylyltransferase: rfbF (USDA257_c48640).
  UDP-glucose => UDP-6-sulfoquinovose. UDP-glucose + Sulfite <=> UDP-6-sulfoquinovose + H2O (R05775, EC 3.13.1.1). Catalysed by UDP-sulfoquinovose synthase: sqdB (USDA257_c52080).
  1,4-beta-D-Xylan => D-Xylose. D-Xylose + 1,4-beta-D-Xylan <=> 1,4-beta-D-Xylan + H2O (R01433, EC 3.2.1.37). Catalysed by xylan 1,4-beta-xylosidase: xynB (USDA257_c41920).
  UDP-L-arabinose <=> UDP-L-arabinofuranose (R09009, EC 5.4.99.9). Catalysed by UDP-galactopyranose mutase: rfbD.
  Arabinan => L-Arabinose. Arabinan + H2O <=> Arabinan + L-Arabinose (R01762, EC 3.2.1.55). Catalysed by alpha-L-arabinofuranosidase: abfA (USDA257_c12220).
  D-Mannose => D-Mannose 6-phosphate. Protein N(pi)-phospho-L-histidine + D-Mannose <=> Protein histidine + D-Mannose 6-phosphate (R02630, EC 2.7.1.191). Catalysed by mannose PTS system EIIA component: USDA257_c59020.
  D-Fructose => D-Fructose 6-phosphate. ATP + D-Fructose <=> ADP + D-Fructose 6-phosphate (R00760, EC 2.7.1.4). Catalysed by fructokinase: frk (USDA257_c01110), mak (USDA257_c54660).

## Modules complete in this genome
  UDP-Glc biosynthesis, Glc => UDP-Glc (M00549)
  UDP-GlcNAc biosynthesis, prokaryotes, Fru-6P => UDP-GlcNAc (M00909)
  UDP-MurNAc biosynthesis, Fru-6P => UDP-MurNAc (M00995)
  UDP-Xyl/L-Ara biosynthesis, UDP-Glc => UDP-Xyl => UDP-L-Ala (M00997)
  UDP-GlcA/GalA biosynthesis, UDP-Glc => UDP-GlcA => UDP-GalA (M00999)
  UDP-Galf biosynthesis, UDP-Glc => UDP-Galf (M01004)
  GDP-Man biosynthesis, Fru-6P => GDP-Man (M01000)
